One subsystem of 1538463.5 (emmamglass/ProbioticsAndWomensHealth), a genome-scale metabolic model of Nocardia donostiensis: 3 reactions and 4 genes.
The model file names no subsystems; reactions are grouped by the subsystem or pathway that their identifiers have in BiGG, VMH, KEGG or MetaCyc, so a group may be only a fragment of its pathway.
The model names genes by KEGG entries, such as mva:Mvan_0531. These are probably homologs, not this organism's own genes.

1. (3S)-citramalyl-CoA hydro-lyase (mesaconyl-C4-CoA-forming), EC 4.2.1.153
   (E)-3-carboxybut-2-enoyl-CoA + H2O <-> L-Citramalyl-CoA  (cytosol)
   Genes: mva:Mvan_0531

2. Propanoyl-Coa:Nadp+ 2-Oxidoreductase, Nucleus, EC 1.3.1.-, 1.3.1.84
   NADP + Propionyl-CoA <-> NADPH + H+ + Acrylyl-CoA  (cytosol)
   Genes: mxa:MXAN_4266 or mbd:MEBOL_000911

3. Succinyl-Coa:Malate Coa-Transferase, EC 2.8.3.-, 2.8.3.22
   Succinyl-CoA + L-Malate <-> Malyl-CoA + Succinate  (cytosol)
   Genes: rca:Rcas_0910

Genes: mva:Mvan_0531, mxa:MXAN_4266, mbd:MEBOL_000911, rca:Rcas_0910

Subsystem: Carbon fixation pathways in prokaryotes